A KEGG organism pathway
Organism: Bradyrhizobium sp. BF49 (Prokaryotes > Bacteria > Alphaproteobacteria > Bradyrhizobium) (part 1 of 3)
Projected from a reference pathway through KEGG orthologs, so not all of it need apply to this organism.

## Reaction sequence 1
Step 1: Pyruvate <=> (S)-2-Acetolactate. (S)-2-Acetolactate + CO2 <=> 2 Pyruvate (R00226, EC 2.2.1.6). Catalysed by acetolactate synthase I/II/III large subunit: BF49_1045, BF49_1727, BF49_2759, BF49_4844, BF49_5171; acetolactate synthase I/III small subunit: BF49_5173.
Step 2: (S)-2-Acetolactate <=> 3-Hydroxy-3-methyl-2-oxobutanoic acid (R05071, EC 1.1.1.86). Catalysed by ketol-acid reductoisomerase: BF49_5177.
Step 3: 3-Hydroxy-3-methyl-2-oxobutanoic acid <=> (R)-2,3-Dihydroxy-3-methylbutanoate. (R)-2,3-Dihydroxy-3-methylbutanoate + NADP+ <=> 3-Hydroxy-3-methyl-2-oxobutanoic acid + NADPH + H+ (R04440, EC 1.1.1.86). Catalysed by ketol-acid reductoisomerase: BF49_5177.
* Alternative to steps 2-3: (S)-2-Acetolactate => (R)-2,3-Dihydroxy-3-methylbutanoate. (R)-2,3-Dihydroxy-3-methylbutanoate + NADP+ <=> (S)-2-Acetolactate + NADPH + H+ (R04439, EC 1.1.1.86). Catalysed by ketol-acid reductoisomerase: BF49_5177.
Step 4: (R)-2,3-Dihydroxy-3-methylbutanoate <=> 3-Methyl-2-oxobutanoic acid. (R)-2,3-Dihydroxy-3-methylbutanoate <=> 3-Methyl-2-oxobutanoic acid + H2O (R04441, EC 4.2.1.9). Catalysed by dihydroxy-acid dehydratase: BF49_5541, BF49_6777, BF49_6957.
Step 5: 3-Methyl-2-oxobutanoic acid <=> L-Valine. L-Valine + 2-Oxoglutarate <=> 3-Methyl-2-oxobutanoic acid + L-Glutamate (R01214, EC 2.6.1.42). Catalysed by branched-chain amino acid aminotransferase: BF49_0550, BF49_2993.
Step 6: New starting compound: 2-Oxobutanoate <=> (S)-2-Aceto-2-hydroxybutanoate. Pyruvate + 2-Oxobutanoate <=> (S)-2-Aceto-2-hydroxybutanoate + CO2 (R08648, EC 2.2.1.6). Catalysed by acetolactate synthase I/II/III large subunit: BF49_1045, BF49_1727, BF49_2759, BF49_4844, BF49_5171; acetolactate synthase I/III small subunit: BF49_5173.
Step 7: (S)-2-Aceto-2-hydroxybutanoate <=> (R)-3-Hydroxy-3-methyl-2-oxopentanoate (R05069, EC 1.1.1.86). Catalysed by ketol-acid reductoisomerase: BF49_5177.
Step 8: (R)-3-Hydroxy-3-methyl-2-oxopentanoate <=> (R)-2,3-Dihydroxy-3-methylpentanoate. (R)-2,3-Dihydroxy-3-methylpentanoate + NADP+ <=> (R)-3-Hydroxy-3-methyl-2-oxopentanoate + NADPH + H+ (R05068, EC 1.1.1.86). Catalysed by ketol-acid reductoisomerase: BF49_5177.
Step 9: (R)-2,3-Dihydroxy-3-methylpentanoate <=> (S)-3-Methyl-2-oxopentanoic acid. (R)-2,3-Dihydroxy-3-methylpentanoate <=> (S)-3-Methyl-2-oxopentanoic acid + H2O (R05070, EC 4.2.1.9). Catalysed by dihydroxy-acid dehydratase: BF49_5541, BF49_6777, BF49_6957.
Step 10: (S)-3-Methyl-2-oxopentanoic acid <=> L-Isoleucine. L-Isoleucine + 2-Oxoglutarate <=> (S)-3-Methyl-2-oxopentanoic acid + L-Glutamate (R02199, EC 2.6.1.42). Catalysed by branched-chain amino acid aminotransferase: BF49_0550, BF49_2993.

## Reaction sequence 2
Step 1: 5-Phospho-alpha-D-ribose 1-diphosphate <=> 1-(5-Phospho-D-ribosyl)-ATP. 1-(5-Phospho-D-ribosyl)-ATP + Diphosphate <=> ATP + 5-Phospho-alpha-D-ribose 1-diphosphate (R01071, EC 2.4.2.17). Catalysed by ATP phosphoribosyltransferase: BF49_3058; ATP phosphoribosyltransferase regulatory subunit: BF49_3057.
Step 2: 1-(5-Phospho-D-ribosyl)-ATP <=> Phosphoribosyl-AMP. 1-(5-Phospho-D-ribosyl)-ATP + H2O <=> Phosphoribosyl-AMP + Diphosphate (R04035, EC 3.6.1.31). Catalysed by phosphoribosyl-ATP pyrophosphohydrolase: BF49_0188, BF49_3338.
Step 3: Phosphoribosyl-AMP <=> 5-(5-Phospho-D-ribosylaminoformimino)-1-(5-phosphoribosyl)-imidazole-4-carboxamide. Phosphoribosyl-AMP + H2O <=> 5-(5-Phospho-D-ribosylaminoformimino)-1-(5-phosphoribosyl)-imidazole-4-carboxamide (R04037, EC 3.5.4.19). Catalysed by phosphoribosyl-AMP cyclohydrolase: BF49_6120.
Step 4: 5-(5-Phospho-D-ribosylaminoformimino)-1-(5-phosphoribosyl)-imidazole-4-carboxamide <=> N-(5'-Phospho-D-1'-ribulosylformimino)-5-amino-1-(5''-phospho-D-ribosyl)-4-imidazolecarboxamide (R04640, EC 5.3.1.16). Catalysed by phosphoribosylformimino-5-aminoimidazole carboxamide ribotide isomerase: BF49_0190.
Step 5: N-(5'-Phospho-D-1'-ribulosylformimino)-5-amino-1-(5''-phospho-D-ribosyl)-4-imidazolecarboxamide <=> D-erythro-1-(Imidazol-4-yl)glycerol 3-phosphate. N-(5'-Phospho-D-1'-ribulosylformimino)-5-amino-1-(5''-phospho-D-ribosyl)-4-imidazolecarboxamide + L-Glutamine <=> D-erythro-1-(Imidazol-4-yl)glycerol 3-phosphate + 1-(5'-Phosphoribosyl)-5-amino-4-imidazolecarboxamide + L-Glutamate (R04558, EC 4.3.2.10). Catalysed by imidazole glycerol-phosphate synthase subunit HisF: BF49_0189, BF49_5671; imidazole glycerol-phosphate synthase subunit HisH: BF49_0191, BF49_5670.
Step 6: D-erythro-1-(Imidazol-4-yl)glycerol 3-phosphate <=> 3-(Imidazol-4-yl)-2-oxopropyl phosphate. D-erythro-1-(Imidazol-4-yl)glycerol 3-phosphate <=> 3-(Imidazol-4-yl)-2-oxopropyl phosphate + H2O (R03457, EC 4.2.1.19). Catalysed by imidazoleglycerol-phosphate dehydratase: BF49_0193.
Step 7: 3-(Imidazol-4-yl)-2-oxopropyl phosphate <=> L-Histidinol phosphate. L-Histidinol phosphate + 2-Oxoglutarate <=> 3-(Imidazol-4-yl)-2-oxopropyl phosphate + L-Glutamate (R03243, EC 2.6.1.9). Catalysed by histidinol-phosphate aminotransferase: BF49_3261, BF49_5343.
Step 8: L-Histidinol phosphate <=> L-Histidinol. L-Histidinol phosphate + H2O <=> L-Histidinol + Orthophosphate (R03013, EC 3.1.3.15). Catalysed by histidinol-phosphatase: BF49_3160.
Step 9: L-Histidinol <=> L-Histidinal. L-Histidinol + NAD+ <=> L-Histidinal + NADH + H+ (R03012, EC 1.1.1.23). Catalysed by histidinol dehydrogenase: BF49_3394.
Step 10: L-Histidinal <=> L-Histidine. L-Histidinal + H2O + NAD+ <=> L-Histidine + NADH + H+ (R01163, EC 1.1.1.23). Catalysed by histidinol dehydrogenase: BF49_3394.

## Reaction sequence 3
Step 1: Phosphoenolpyruvate + D-Erythrose 4-phosphate <=> 2-Dehydro-3-deoxy-D-arabino-heptonate 7-phosphate. Phosphoenolpyruvate + D-Erythrose 4-phosphate + H2O <=> 2-Dehydro-3-deoxy-D-arabino-heptonate 7-phosphate + Orthophosphate (R01826, EC 2.5.1.54). Catalysed by 3-deoxy-7-phosphoheptulonate synthase: BF49_0656, BF49_1268.
Step 2: 2-Dehydro-3-deoxy-D-arabino-heptonate 7-phosphate <=> 3-Dehydroquinate. 2-Dehydro-3-deoxy-D-arabino-heptonate 7-phosphate <=> 3-Dehydroquinate + Orthophosphate (R03083, EC 4.2.3.4). Catalysed by 3-dehydroquinate synthase: BF49_0593.
Step 3: 3-Dehydroquinate <=> 3-Dehydroshikimate. 3-Dehydroquinate <=> 3-Dehydroshikimate + H2O (R03084, EC 4.2.1.10). Catalysed by 3-dehydroquinate dehydratase II: BF49_0753, BF49_4752.
Step 4: 3-Dehydroshikimate <=> Shikimate. Shikimate + NADP+ <=> 3-Dehydroshikimate + NADPH + H+ (R02413, EC 1.1.1.25). Catalysed by shikimate dehydrogenase: BF49_2936.
Step 5: Shikimate <=> Shikimate 3-phosphate. ATP + Shikimate <=> ADP + Shikimate 3-phosphate (R02412, EC 2.7.1.71). Catalysed by shikimate kinase: BF49_0592.
Step 6: Shikimate 3-phosphate <=> 5-O-(1-Carboxyvinyl)-3-phosphoshikimate. Phosphoenolpyruvate + Shikimate 3-phosphate <=> Orthophosphate + 5-O-(1-Carboxyvinyl)-3-phosphoshikimate (R03460, EC 2.5.1.19). Catalysed by 3-phosphoshikimate 1-carboxyvinyltransferase: BF49_0102.
Step 7: 5-O-(1-Carboxyvinyl)-3-phosphoshikimate <=> Chorismate. 5-O-(1-Carboxyvinyl)-3-phosphoshikimate <=> Chorismate + Orthophosphate (R01714, EC 4.2.3.5). Catalysed by chorismate synthase: BF49_2093.

## Reaction sequence 4
Step 1: Chorismate <=> Anthranilate. Chorismate + Ammonia <=> Anthranilate + Pyruvate + H2O (R00985, EC 4.1.3.27). Catalysed by anthranilate synthase: BF49_2303. Alternatively: Chorismate + L-Glutamine <=> Anthranilate + Pyruvate + L-Glutamate (R00986, EC 4.1.3.27). Catalysed by anthranilate synthase: BF49_2303.
Step 2: Anthranilate <=> N-(5-Phospho-D-ribosyl)anthranilate. N-(5-Phospho-D-ribosyl)anthranilate + Diphosphate <=> Anthranilate + 5-Phospho-alpha-D-ribose 1-diphosphate (R01073, EC 2.4.2.18). Catalysed by anthranilate phosphoribosyltransferase: BF49_6737.
Step 3: N-(5-Phospho-D-ribosyl)anthranilate <=> 1-(2-Carboxyphenylamino)-1-deoxy-D-ribulose 5-phosphate (R03509, EC 5.3.1.24). Catalysed by phosphoribosylanthranilate isomerase: BF49_0095.
Step 4: 1-(2-Carboxyphenylamino)-1-deoxy-D-ribulose 5-phosphate <=> Indoleglycerol phosphate. 1-(2-Carboxyphenylamino)-1-deoxy-D-ribulose 5-phosphate <=> Indoleglycerol phosphate + CO2 + H2O (R03508, EC 4.1.1.48). Catalysed by indole-3-glycerol phosphate synthase: BF49_6736.
Step 5: Indoleglycerol phosphate <=> L-Tryptophan. L-Serine + Indoleglycerol phosphate <=> L-Tryptophan + D-Glyceraldehyde 3-phosphate + H2O (R02722, EC 4.2.1.20). Catalysed by tryptophan synthase alpha chain: BF49_0093; tryptophan synthase beta chain: BF49_0094.

## Reaction sequence 5
Step 1: Acetyl-CoA + Oxaloacetate <=> Citrate. Citrate + CoA <=> Acetyl-CoA + H2O + Oxaloacetate (R00351, EC 2.3.3.1). Catalysed by citrate synthase: BF49_0597, BF49_0598, BF49_6722.
Step 2: Citrate <=> cis-Aconitate. Citrate <=> cis-Aconitate + H2O (R01325, EC 4.2.1.3). Catalysed by aconitate hydratase: BF49_0391.
Step 3: cis-Aconitate <=> Isocitrate. Isocitrate <=> cis-Aconitate + H2O (R01900, EC 4.2.1.3). Catalysed by aconitate hydratase: BF49_0391.
Step 4: Isocitrate <=> Glyoxylate. Isocitrate <=> Succinate + Glyoxylate (R00479, EC 4.1.3.1). Catalysed by isocitrate/methylisocitrate lyase: BF49_2345.
Step 5: Acetyl-CoA + Glyoxylate <=> (S)-Malate. (S)-Malate + CoA <=> Acetyl-CoA + H2O + Glyoxylate (R00472, EC 2.3.3.9). Catalysed by malate synthase: BF49_4251.
Step 6: (S)-Malate <=> Oxaloacetate. (S)-Malate + NAD+ <=> Oxaloacetate + NADH + H+ (R00342, EC 1.1.1.37). Catalysed by malate dehydrogenase: BF49_0402.

## Reaction sequence 6
Step 1: L-Aspartate <=> 4-Phospho-L-aspartate. ATP + L-Aspartate <=> ADP + 4-Phospho-L-aspartate (R00480, EC 2.7.2.4). Catalysed by aspartate kinase: BF49_0563.
Step 2: 4-Phospho-L-aspartate <=> L-Aspartate 4-semialdehyde. L-Aspartate 4-semialdehyde + Orthophosphate + NADP+ <=> 4-Phospho-L-aspartate + NADPH + H+ (R02291, EC 1.2.1.11). Catalysed by aspartate-semialdehyde dehydrogenase: BF49_0353, BF49_6838.
Step 3: L-Aspartate 4-semialdehyde <=> L-Homoserine. L-Homoserine + NAD+ <=> L-Aspartate 4-semialdehyde + NADH + H+ (R01773, EC 1.1.1.3). Catalysed by homoserine dehydrogenase: BF49_0689. Alternatively: L-Homoserine + NADP+ <=> L-Aspartate 4-semialdehyde + NADPH + H+ (R01775, EC 1.1.1.3). Catalysed by homoserine dehydrogenase: BF49_0689.
Step 4: L-Homoserine <=> O-Phospho-L-homoserine. ATP + L-Homoserine <=> ADP + O-Phospho-L-homoserine (R01771, EC 2.7.1.39). Catalysed by homoserine kinase type II: BF49_3348.
Step 5: O-Phospho-L-homoserine <=> L-Threonine. O-Phospho-L-homoserine + H2O <=> L-Threonine + Orthophosphate (R01466, EC 4.2.3.1). Catalysed by threonine synthase: BF49_2764, BF49_4018, BF49_6765.

## Reaction sequence 7
Step 1: D-Glucose 1-phosphate <=> ADP-glucose. ATP + D-Glucose 1-phosphate <=> Diphosphate + ADP-glucose (R00948, EC 2.7.7.27). Catalysed by glucose-1-phosphate adenylyltransferase: BF49_5208.
Step 2: ADP-glucose <=> Amylose. ADP-glucose + Amylose <=> ADP + Amylose (R02421, EC 2.4.1.21). Catalysed by starch synthase: BF49_1906, BF49_5207.
Step 3: Amylose <=> Starch (R02110, EC 2.4.1.18). Catalysed by 1,4-alpha-glucan branching enzyme: BF49_4883.
Step 4: Starch <=> Maltodextrin. Starch + n H2O <=> (n+1) Maltodextrin (R11261, EC 3.2.1.68). Catalysed by isoamylase: BF49_4762, BF49_4882.
Step 5: Maltodextrin <=> 1-alpha-D-[(1->4)-alpha-D-Glucosyl](n-1)-alpha-D-glucopyranoside (R01824, EC 5.4.99.15). Catalysed by (1->4)-alpha-D-glucan 1-alpha-D-glucosylmutase: BF49_4880.
Step 6: 1-alpha-D-[(1->4)-alpha-D-Glucosyl](n-1)-alpha-D-glucopyranoside <=> alpha,alpha-Trehalose. 1-alpha-D-[(1->4)-alpha-D-Glucosyl](n-1)-alpha-D-glucopyranoside + H2O <=> alpha,alpha-Trehalose + Maltodextrin (R11256, EC 3.2.1.141). Catalysed by maltooligosyltrehalose trehalohydrolase: BF49_4617, BF49_4764, BF49_4881.

## Reaction sequence 8
Step 1: 3-Methyl-2-oxobutanoic acid + Acetyl-CoA <=> alpha-Isopropylmalate. alpha-Isopropylmalate + CoA <=> Acetyl-CoA + 3-Methyl-2-oxobutanoic acid + H2O (R01213, EC 2.3.3.13). Catalysed by 2-isopropylmalate synthase: BF49_1258, BF49_5228.
Step 2: alpha-Isopropylmalate <=> (2R,3S)-3-Isopropylmalate. alpha-Isopropylmalate <=> 2-Isopropylmaleate + H2O (R03968, EC 4.2.1.33). Catalysed by 3-isopropylmalate/(R)-2-methylmalate dehydratase large subunit: BF49_0368; 3-isopropylmalate/(R)-2-methylmalate dehydratase small subunit: BF49_0362. Then: (2R,3S)-3-Isopropylmalate <=> 2-Isopropylmaleate + H2O (R04001, EC 4.2.1.33). Catalysed by 3-isopropylmalate/(R)-2-methylmalate dehydratase large subunit: BF49_0368; 3-isopropylmalate/(R)-2-methylmalate dehydratase small subunit: BF49_0362.
Step 3: (2R,3S)-3-Isopropylmalate => 4-Methyl-2-oxopentanoate. (2R,3S)-3-Isopropylmalate + NAD+ <=> (2S)-2-Isopropyl-3-oxosuccinate + NADH + H+ (R04426, EC 1.1.1.85). Catalysed by 3-isopropylmalate dehydrogenase: BF49_0350, BF49_1903, BF49_1947. Then: 4-Methyl-2-oxopentanoate + CO2 <=> (2S)-2-Isopropyl-3-oxosuccinate (R01652). Non-enzymatic.

## Reaction sequence 9
Step 1: D-Glucose 1-phosphate <=> dTDP-glucose. dTTP + D-Glucose 1-phosphate <=> Diphosphate + dTDP-glucose (R02328, EC 2.7.7.24). Catalysed by glucose-1-phosphate thymidylyltransferase: BF49_2512, BF49_5300.
Step 2: dTDP-glucose <=> dTDP-4-oxo-6-deoxy-D-glucose. dTDP-glucose <=> dTDP-4-oxo-6-deoxy-D-glucose + H2O (R06513, EC 4.2.1.46). Catalysed by dTDP-glucose 4,6-dehydratase: BF49_2513.
Step 3: dTDP-4-oxo-6-deoxy-D-glucose <=> dTDP-4-dehydro-beta-L-rhamnose (R06514, EC 5.1.3.13). Catalysed by dTDP-4-dehydrorhamnose 3,5-epimerase: BF49_2511.
Step 4: dTDP-4-dehydro-beta-L-rhamnose <=> dTDP-L-rhamnose. dTDP-L-rhamnose + NADP+ <=> dTDP-4-dehydro-beta-L-rhamnose + NADPH + H+ (R02777, EC 1.1.1.133). Catalysed by dTDP-4-dehydrorhamnose reductase: BF49_2510.

## Reaction sequence 10
Step 1: L-Serine <=> O-Acetyl-L-serine. L-Serine + Acetyl-CoA <=> O-Acetyl-L-serine + CoA (R00586, EC 2.3.1.30). Catalysed by serine O-acetyltransferase: BF49_2494, BF49_4376, BF49_6065.
Step 2: O-Acetyl-L-serine + Hydrogen sulfide <=> L-Cysteine. O-Acetyl-L-serine + Hydrogen sulfide <=> L-Cysteine + Acetate (R00897, EC 2.5.1.47). Catalysed by cysteine synthase: BF49_0544, BF49_6845.

## Reaction sequence 11 (genes listed for only part of it)
Step 1: L-Glutamate <=> L-Glutamyl-tRNA(Glu). tRNA(Glu) + L-Glutamate + ATP <=> L-Glutamyl-tRNA(Glu) + Diphosphate + AMP (R05578, EC 6.1.1.17). Catalysed by glutamyl-tRNA synthetase: BF49_6723.
Step 2: L-Glutamyl-tRNA(Glu) <=> (S)-4-Amino-5-oxopentanoate. Reaction R04109. No gene is listed for this step.
Step 3: (S)-4-Amino-5-oxopentanoate <=> 5-Aminolevulinate. 5-Aminolevulinate <=> (S)-4-Amino-5-oxopentanoate (R02272, EC 5.4.3.8). Catalysed by glutamate-1-semialdehyde 2,1-aminomutase: BF49_5017, BF49_5673.
Step 4: 5-Aminolevulinate <=> Porphobilinogen. 2 5-Aminolevulinate <=> Porphobilinogen + 2 H2O (R00036, EC 4.2.1.24). Catalysed by porphobilinogen synthase: BF49_6537, BF49_6538.
Step 5: Porphobilinogen <=> Hydroxymethylbilane. 4 Porphobilinogen + H2O <=> Hydroxymethylbilane + 4 Ammonia (R00084, EC 2.5.1.61). Catalysed by hydroxymethylbilane synthase: BF49_2404.
Step 6: Hydroxymethylbilane <=> Uroporphyrinogen III. Hydroxymethylbilane <=> Uroporphyrinogen III + H2O (R03165, EC 4.2.1.75). Catalysed by uroporphyrinogen-III synthase: BF49_0274, BF49_5690.
Step 7: Uroporphyrinogen III <=> Coproporphyrinogen III. Uroporphyrinogen III <=> Coproporphyrinogen III + 4 CO2 (R03197, EC 4.1.1.37). Catalysed by uroporphyrinogen decarboxylase: BF49_2403.
Step 8: Coproporphyrinogen III <=> Protoporphyrinogen IX. Coproporphyrinogen III + Oxygen <=> Protoporphyrinogen IX + 2 CO2 + 2 H2O (R03220, EC 1.3.3.3). Catalysed by coproporphyrinogen III oxidase: BF49_2311. Alternatively: Coproporphyrinogen III + 2 S-Adenosyl-L-methionine <=> Protoporphyrinogen IX + 2 CO2 + 2 L-Methionine + 2 5'-Deoxyadenosine (R06895, EC 1.3.98.3). Catalysed by oxygen-independent coproporphyrinogen III oxidase: BF49_4445.
Step 9: Protoporphyrinogen IX => Protoporphyrin. Protoporphyrinogen IX + 3 Acceptor <=> Protoporphyrin + 3 Reduced acceptor (R12605, EC 1.3.99.-). Catalysed by protoporphyrinogen IX oxidase: BF49_0208.
Step 10: Protoporphyrin <=> Heme. Protoporphyrin + Fe2+ <=> Heme + 2 H+ (R00310, EC 4.98.1.1). Catalysed by protoporphyrin/coproporphyrin ferrochelatase: BF49_3180.

## Reaction sequence 12 (genes listed for only part of it)
Step 1: D-Ribulose 1,5-bisphosphate <=> 2-Phosphoglycolate + 3-Phospho-D-glycerate. D-Ribulose 1,5-bisphosphate + Oxygen <=> 3-Phospho-D-glycerate + 2-Phosphoglycolate (R03140, EC 4.1.1.39). Catalysed by ribulose-bisphosphate carboxylase large chain: BF49_2160; ribulose-bisphosphate carboxylase small chain: BF49_2159.
Step 2: 2-Phosphoglycolate <=> Glycolate. 2-Phosphoglycolate + H2O <=> Glycolate + Orthophosphate (R01334, EC 3.1.3.18). Catalysed by phosphoglycolate phosphatase: BF49_1290, BF49_6426, BF49_6823.
Step 3: Glycolate + Oxygen <=> Glyoxylate + Hydrogen peroxide (R00475, EC 1.1.3.15). Catalysed by glycolate dehydrogenase FAD-linked subunit: BF49_3075; glycolate dehydrogenase FAD-binding subunit: BF49_3074; glycolate dehydrogenase iron-sulfur subunit: BF49_3073.
Step 4: Hydrogen peroxide <=> Oxygen. Reaction R00009. No gene is listed for this step.
Step 5: From the product of step 3: Glyoxylate + L-Glutamate <=> 2-Oxoglutarate + Glycine. Glycine + 2-Oxoglutarate <=> Glyoxylate + L-Glutamate (R00372, EC 2.6.1.44, 2.6.1.-). Catalysed by alanine-glyoxylate transaminase / serine-glyoxylate transaminase / serine-pyruvate transaminase: BF49_0473, BF49_5632; 2-aminoadipate transaminase: BF49_2115.
* Alternative to step 5: Glyoxylate => Glycine. L-Alanine + Glyoxylate <=> Pyruvate + Glycine (R00369, EC 2.6.1.44, 2.6.1.-). Catalysed by alanine-glyoxylate transaminase / serine-glyoxylate transaminase / serine-pyruvate transaminase: BF49_0473, BF49_5632; 2-aminoadipate transaminase: BF49_2115.
Step 6: Glycine <=> L-Serine. 5,10-Methylenetetrahydrofolate + Glycine + H2O <=> Tetrahydrofolate + L-Serine (R00945, EC 2.1.2.1). Catalysed by glycine hydroxymethyltransferase: BF49_6544.
Step 7: L-Serine + Glyoxylate <=> Hydroxypyruvate + Glycine (R00588, EC 2.6.1.45). Catalysed by alanine-glyoxylate transaminase / serine-glyoxylate transaminase / serine-pyruvate transaminase: BF49_0473, BF49_5632.
Step 8: Hydroxypyruvate <=> D-Glycerate. D-Glycerate + NAD+ <=> Hydroxypyruvate + NADH + H+ (R01388, EC 1.1.1.26, 1.1.1.81). Catalysed by glyoxylate reductase: BF49_0069; glyoxylate/hydroxypyruvate reductase: BF49_4361, BF49_4940. Alternatively: D-Glycerate + NADP+ <=> Hydroxypyruvate + NADPH + H+ (R01392, EC 1.1.1.79, 1.1.1.81). Catalysed by glyoxylate/hydroxypyruvate reductase: BF49_4361, BF49_4940.
Step 9: D-Glycerate <=> 3-Phospho-D-glycerate. Reaction R01514. No gene is listed for this step.
Step 10: From the product of step 7: Glycine <=> Ammonia. Glycine + Tetrahydrofolate + NAD+ <=> 5,10-Methylenetetrahydrofolate + Ammonia + CO2 + NADH + H+ (R01221, EC 1.4.1.27). Catalysed by glycine cleavage system P protein (glycine dehydrogenase): BF49_5884; dihydrolipoyl dehydrogenase: BF49_0410, BF49_6764; glycine cleavage system T protein (aminomethyltransferase): BF49_5886; glycine cleavage system H protein: BF49_5885.

## Reaction sequence 13 (genes listed for only part of it)
Step 1: GTP <=> 2,5-Diamino-6-(5-phospho-D-ribosylamino)pyrimidin-4(3H)-one. GTP + 4 H2O <=> Formate + 2,5-Diamino-6-(5-phospho-D-ribosylamino)pyrimidin-4(3H)-one + 2 Orthophosphate (R00425, EC 3.5.4.25). Catalysed by 3,4-dihydroxy 2-butanone 4-phosphate synthase / GTP cyclohydrolase II: BF49_2112.
Step 2: 2,5-Diamino-6-(5-phospho-D-ribosylamino)pyrimidin-4(3H)-one <=> 5-Amino-6-(5'-phosphoribosylamino)uracil. 2,5-Diamino-6-(5-phospho-D-ribosylamino)pyrimidin-4(3H)-one + H2O <=> 5-Amino-6-(5'-phosphoribosylamino)uracil + Ammonia (R03459, EC 3.5.4.26). Catalysed by diaminohydroxyphosphoribosylaminopyrimidine deaminase / 5-amino-6-(5-phosphoribosylamino)uracil reductase: BF49_6546.
Step 3: 5-Amino-6-(5'-phosphoribosylamino)uracil <=> 5-Amino-6-(5'-phospho-D-ribitylamino)uracil. 5-Amino-6-(5'-phospho-D-ribitylamino)uracil + NADP+ <=> 5-Amino-6-(5'-phosphoribosylamino)uracil + NADPH + H+ (R03458, EC 1.1.1.193). Catalysed by diaminohydroxyphosphoribosylaminopyrimidine deaminase / 5-amino-6-(5-phosphoribosylamino)uracil reductase: BF49_6546.
Step 4: 5-Amino-6-(5'-phospho-D-ribitylamino)uracil <=> 5-Amino-6-(1-D-ribitylamino)uracil. Reaction R07280. No gene is listed for this step.
Step 5: New starting compound: D-Ribulose 5-phosphate <=> L-3,4-Dihydroxybutan-2-one 4-phosphate. D-Ribulose 5-phosphate <=> L-3,4-Dihydroxybutan-2-one 4-phosphate + Formate (R07281, EC 4.1.99.12). Catalysed by 3,4-dihydroxy 2-butanone 4-phosphate synthase / GTP cyclohydrolase II: BF49_2112.
Step 6: 5-Amino-6-(1-D-ribitylamino)uracil + L-3,4-Dihydroxybutan-2-one 4-phosphate <=> 6,7-Dimethyl-8-(D-ribityl)lumazine. 5-Amino-6-(1-D-ribitylamino)uracil + L-3,4-Dihydroxybutan-2-one 4-phosphate <=> 6,7-Dimethyl-8-(D-ribityl)lumazine + 2 H2O + Orthophosphate (R04457, EC 2.5.1.78). Catalysed by 6,7-dimethyl-8-ribityllumazine synthase: BF49_2985, BF49_6548.
Step 7: 6,7-Dimethyl-8-(D-ribityl)lumazine <=> Riboflavin. 2 6,7-Dimethyl-8-(D-ribityl)lumazine <=> Riboflavin + 5-Amino-6-(1-D-ribitylamino)uracil (R00066, EC 2.5.1.9). Catalysed by riboflavin synthase: BF49_6547.
Step 8: Riboflavin <=> FMN. ATP + Riboflavin <=> ADP + FMN (R00549, EC 2.7.1.26). Catalysed by riboflavin kinase / FMN adenylyltransferase: BF49_3019.
Step 9: FMN <=> FAD. ATP + FMN <=> Diphosphate + FAD (R00161, EC 2.7.7.2). Catalysed by riboflavin kinase / FMN adenylyltransferase: BF49_3019.

## Reaction sequence 14 (genes listed for only part of it)
Step 1: D-Glyceraldehyde 3-phosphate + Pyruvate <=> 1-Deoxy-D-xylulose 5-phosphate. Pyruvate + D-Glyceraldehyde 3-phosphate <=> 1-Deoxy-D-xylulose 5-phosphate + CO2 (R05636, EC 2.2.1.7). Catalysed by 1-deoxy-D-xylulose-5-phosphate synthase: BF49_2076.
Step 2: 1-Deoxy-D-xylulose 5-phosphate <=> 2-C-Methyl-D-erythritol 4-phosphate. 2-C-Methyl-D-erythritol 4-phosphate + NADP+ <=> 1-Deoxy-D-xylulose 5-phosphate + NADPH + H+ (R05688, EC 1.1.1.267). Catalysed by 1-deoxy-D-xylulose-5-phosphate reductoisomerase: BF49_6707.
Step 3: 2-C-Methyl-D-erythritol 4-phosphate <=> 4-(Cytidine 5'-diphospho)-2-C-methyl-D-erythritol. 2-C-Methyl-D-erythritol 4-phosphate + CTP <=> 4-(Cytidine 5'-diphospho)-2-C-methyl-D-erythritol + Diphosphate (R05633, EC 2.7.7.60). Catalysed by 2-C-methyl-D-erythritol 4-phosphate cytidylyltransferase / 2-C-methyl-D-erythritol 2,4-cyclodiphosphate synthase: BF49_7025.
Step 4: 4-(Cytidine 5'-diphospho)-2-C-methyl-D-erythritol <=> 2-Phospho-4-(cytidine 5'-diphospho)-2-C-methyl-D-erythritol. 4-(Cytidine 5'-diphospho)-2-C-methyl-D-erythritol + ATP <=> 2-Phospho-4-(cytidine 5'-diphospho)-2-C-methyl-D-erythritol + ADP (R05634, EC 2.7.1.148). Catalysed by 4-diphosphocytidyl-2-C-methyl-D-erythritol kinase: BF49_2265.
Step 5: 2-Phospho-4-(cytidine 5'-diphospho)-2-C-methyl-D-erythritol <=> 2-C-Methyl-D-erythritol 2,4-cyclodiphosphate. 2-Phospho-4-(cytidine 5'-diphospho)-2-C-methyl-D-erythritol <=> 2-C-Methyl-D-erythritol 2,4-cyclodiphosphate + CMP (R05637, EC 4.6.1.12). Catalysed by 2-C-methyl-D-erythritol 4-phosphate cytidylyltransferase / 2-C-methyl-D-erythritol 2,4-cyclodiphosphate synthase: BF49_7025.
Step 6: 2-C-Methyl-D-erythritol 2,4-cyclodiphosphate <=> 1-Hydroxy-2-methyl-2-butenyl 4-diphosphate. 2-C-Methyl-D-erythritol 2,4-cyclodiphosphate + 2 Reduced ferredoxin <=> 1-Hydroxy-2-methyl-2-butenyl 4-diphosphate + H2O + 2 Oxidized ferredoxin (R08689, EC 1.17.7.1). Catalysed by (E)-4-hydroxy-3-methylbut-2-enyl-diphosphate synthase: BF49_7250. Alternatively: 1-Hydroxy-2-methyl-2-butenyl 4-diphosphate + H2O + Oxidized flavodoxin <=> 2-C-Methyl-D-erythritol 2,4-cyclodiphosphate + Reduced flavodoxin (R10859, EC 1.17.7.3). Catalysed by (E)-4-hydroxy-3-methylbut-2-enyl-diphosphate synthase: BF49_7250.
Step 7: 1-Hydroxy-2-methyl-2-butenyl 4-diphosphate <=> Isopentenyl diphosphate. 1-Hydroxy-2-methyl-2-butenyl 4-diphosphate + 2 Reduced ferredoxin + 2 H+ <=> Isopentenyl diphosphate + 2 Oxidized ferredoxin + H2O (R05884, EC 1.17.7.4). Catalysed by 4-hydroxy-3-methylbut-2-en-1-yl diphosphate reductase: BF49_1684, BF49_3349.
Step 8: Isopentenyl diphosphate <=> Dimethylallyl diphosphate. Reaction R01123. No gene is listed for this step.

## Reaction sequence 15 (genes listed for only part of it)
Step 1: L-Aspartate <=> 4-Phospho-L-aspartate. Reaction R00480 (BF49_0563), as in step 1 of reaction sequence 6.
Step 2: 4-Phospho-L-aspartate <=> L-Aspartate 4-semialdehyde. Reaction R02291 (BF49_0353, BF49_6838), as in step 2 of reaction sequence 6.
Step 3: L-Aspartate 4-semialdehyde <=> (2S,4S)-4-Hydroxy-2,3,4,5-tetrahydrodipicolinate. L-Aspartate 4-semialdehyde + Pyruvate <=> (2S,4S)-4-Hydroxy-2,3,4,5-tetrahydrodipicolinate + H2O (R10147, EC 4.3.3.7). Catalysed by 4-hydroxy-tetrahydrodipicolinate synthase: BF49_2810, BF49_2895, BF49_3446, BF49_6298, BF49_6503, BF49_6568.
Step 4: (2S,4S)-4-Hydroxy-2,3,4,5-tetrahydrodipicolinate <=> 2,3,4,5-Tetrahydrodipicolinate. 2,3,4,5-Tetrahydrodipicolinate + NAD+ + H2O <=> (2S,4S)-4-Hydroxy-2,3,4,5-tetrahydrodipicolinate + NADH + H+ (R04198, EC 1.17.1.8). Catalysed by 4-hydroxy-tetrahydrodipicolinate reductase: BF49_0156. Alternatively: 2,3,4,5-Tetrahydrodipicolinate + NADP+ + H2O <=> (2S,4S)-4-Hydroxy-2,3,4,5-tetrahydrodipicolinate + NADPH + H+ (R04199, EC 1.17.1.8). Catalysed by 4-hydroxy-tetrahydrodipicolinate reductase: BF49_0156.
Step 5: 2,3,4,5-Tetrahydrodipicolinate <=> LL-2,6-Diaminoheptanedioate. Reaction R07613. No gene is listed for this step.
Step 6: LL-2,6-Diaminoheptanedioate <=> meso-2,6-Diaminoheptanedioate (R02735, EC 5.1.1.7). Catalysed by diaminopimelate epimerase: BF49_0379.
Step 7: meso-2,6-Diaminoheptanedioate <=> L-Lysine. meso-2,6-Diaminoheptanedioate <=> L-Lysine + CO2 (R00451, EC 4.1.1.20). Catalysed by diaminopimelate decarboxylase: BF49_3279.

## Reaction sequence 16 (genes listed for only part of it)
Step 1: L-Glutamyl-tRNA(Glu) <=> (S)-4-Amino-5-oxopentanoate. Reaction R04109. No gene is listed for this step.
Step 2: (S)-4-Amino-5-oxopentanoate <=> 5-Aminolevulinate. Reaction R02272 (BF49_5017, BF49_5673), as in step 3 of reaction sequence 11.
Step 3: 5-Aminolevulinate <=> Porphobilinogen. Reaction R00036 (BF49_6537, BF49_6538), as in step 4 of reaction sequence 11.
Step 4: Porphobilinogen <=> Hydroxymethylbilane. Reaction R00084 (BF49_2404), as in step 5 of reaction sequence 11.
Step 5: Hydroxymethylbilane <=> Uroporphyrinogen III. Reaction R03165 (BF49_0274, BF49_5690), as in step 6 of reaction sequence 11.

This pathway is Biosynthesis of secondary metabolites - Bradyrhizobium sp. BF49.
KEGG pathway brad01110
Class: Pathway map
